Pathway: Fatty acid biosynthesis - Arthrobacter sp. NyZ413
KEGG pathway artn00061
Organism: Arthrobacter sp. NyZ413 (Prokaryotes > Bacteria > Actinomycetota > Arthrobacter)
Derived from the reference map by orthology, which does not show that the pathway is active here.
Class: Metabolism > Lipid metabolism

## Fatty acid biosynthesis, initiation (module M00082, partly present)
1) Acetyl-CoA <=> Malonyl-CoA. ATP + Acetyl-CoA + HCO3- <=> ADP + Orthophosphate + Malonyl-CoA (R00742, EC 6.4.1.2). Catalysed by acetyl-CoA/propionyl-CoA/long-chain acyl-CoA carboxylase, biotin carboxylase, biotin carboxyl carrier protein: ABCW42_06505.
2) Malonyl-CoA => Malonyl-[acyl-carrier protein]. Malonyl-CoA + Acyl-carrier protein <=> CoA + Malonyl-[acyl-carrier protein] (R01626, EC 2.3.1.39). Catalysed by [acyl-carrier-protein] S-malonyltransferase: ABCW42_12950.
3) From the substrate of step 1: Acetyl-CoA => Acetyl-[acyl-carrier protein]. Reaction R01624. No gene is listed for this step.
4) Acetyl-[acyl-carrier protein] + Malonyl-[acyl-carrier protein] => Acetoacetyl-[acp]. Acetyl-[acyl-carrier protein] + Malonyl-[acyl-carrier protein] <=> Acetoacetyl-[acp] + CO2 + Acyl-carrier protein (R04355, EC 2.3.1.179). Catalysed by 3-oxoacyl-[acyl-carrier-protein] synthase II: fabF (ABCW42_12965).
Alternative to steps 3-4: Acetyl-CoA + Malonyl-[acyl-carrier protein] => Acetoacetyl-[acp]. Acetyl-CoA + Malonyl-[acyl-carrier protein] <=> Acetoacetyl-[acp] + CoA + CO2 (R10707, EC 2.3.1.180). Catalysed by 3-oxoacyl-[acyl-carrier-protein] synthase III: ABCW42_12955, ABCW42_16510.

## Further reactions
Acetoacetyl-[acp] <=> (3R)-3-Hydroxybutanoyl-[acyl-carrier protein]. (3R)-3-Hydroxybutanoyl-[acyl-carrier protein] + NADP+ <=> Acetoacetyl-[acp] + NADPH + H+ (R04533, EC 1.1.1.100). Catalysed by 3-oxoacyl-[acyl-carrier protein] reductase: ABCW42_03990, ABCW42_10720, ABCW42_11670, ABCW42_11775.
But-2-enoyl-[acyl-carrier protein] <=> Butyryl-[acp]. Butyryl-[acp] + NAD+ <=> But-2-enoyl-[acyl-carrier protein] + NADH + H+ (R04429, EC 1.3.1.9). Catalysed by enoyl-[acyl-carrier protein] reductase II: ABCW42_10735.
Butyryl-[acp] + Malonyl-[acyl-carrier protein] => 3-Oxohexanoyl-[acp]. Butyryl-[acp] + Malonyl-[acyl-carrier protein] <=> 3-Oxohexanoyl-[acp] + CO2 + Acyl-carrier protein (R04952, EC 2.3.1.179). Catalysed by 3-oxoacyl-[acyl-carrier-protein] synthase II: fabF.
3-Oxohexanoyl-[acp] <=> (3R)-3-Hydroxyhexanoyl-[acyl-carrier protein]. (3R)-3-Hydroxyhexanoyl-[acyl-carrier protein] + NADP+ <=> 3-Oxohexanoyl-[acp] + NADPH + H+ (R04953, EC 1.1.1.100). Catalysed by 3-oxoacyl-[acyl-carrier protein] reductase: ABCW42_03990, ABCW42_10720, ABCW42_11670, ABCW42_11775.
trans-Hex-2-enoyl-[acp] <=> Hexanoyl-[acp]. Hexanoyl-[acp] + NAD+ <=> trans-Hex-2-enoyl-[acp] + NADH + H+ (R04955, EC 1.3.1.9). Catalysed by enoyl-[acyl-carrier protein] reductase II: ABCW42_10735.
Hexanoyl-[acp] + Malonyl-[acyl-carrier protein] => 3-Oxooctanoyl-[acp]. Hexanoyl-[acp] + Malonyl-[acyl-carrier protein] <=> 3-Oxooctanoyl-[acp] + CO2 + Acyl-carrier protein (R04957, EC 2.3.1.179). Catalysed by 3-oxoacyl-[acyl-carrier-protein] synthase II: fabF.
3-Oxooctanoyl-[acp] <=> (3R)-3-Hydroxyoctanoyl-[acyl-carrier protein]. (3R)-3-Hydroxyoctanoyl-[acyl-carrier protein] + NADP+ <=> 3-Oxooctanoyl-[acp] + NADPH + H+ (R04536, EC 1.1.1.100). Catalysed by 3-oxoacyl-[acyl-carrier protein] reductase: ABCW42_03990, ABCW42_10720, ABCW42_11670, ABCW42_11775.
trans-Oct-2-enoyl-[acp] <=> Octanoyl-[acp]. Octanoyl-[acp] + NAD+ <=> trans-Oct-2-enoyl-[acp] + NADH + H+ (R04958, EC 1.3.1.9). Catalysed by enoyl-[acyl-carrier protein] reductase II: ABCW42_10735.
Octanoyl-[acp] + Malonyl-[acyl-carrier protein] => 3-Oxodecanoyl-[acp]. Octanoyl-[acp] + Malonyl-[acyl-carrier protein] <=> 3-Oxodecanoyl-[acp] + CO2 + Acyl-carrier protein (R04960, EC 2.3.1.179). Catalysed by 3-oxoacyl-[acyl-carrier-protein] synthase II: fabF.
3-Oxodecanoyl-[acp] <=> (3R)-3-Hydroxydecanoyl-[acyl-carrier protein]. (3R)-3-Hydroxydecanoyl-[acyl-carrier protein] + NADP+ <=> 3-Oxodecanoyl-[acp] + NADPH (R04534, EC 1.1.1.100). Catalysed by 3-oxoacyl-[acyl-carrier protein] reductase: ABCW42_03990, ABCW42_10720, ABCW42_11670, ABCW42_11775.
trans-Dec-2-enoyl-[acp] <=> Decanoyl-[acp]. Decanoyl-[acp] + NAD+ <=> trans-Dec-2-enoyl-[acp] + NADH + H+ (R04961, EC 1.3.1.9). Catalysed by enoyl-[acyl-carrier protein] reductase II: ABCW42_10735.
Decanoyl-[acp] + Malonyl-[acyl-carrier protein] => 3-Oxododecanoyl-[acp]. Decanoyl-[acp] + Malonyl-[acyl-carrier protein] <=> 3-Oxododecanoyl-[acp] + CO2 + Acyl-carrier protein (R04963, EC 2.3.1.179). Catalysed by 3-oxoacyl-[acyl-carrier-protein] synthase II: fabF.
3-Oxododecanoyl-[acp] <=> (3R)-3-Hydroxydodecanoyl-[acyl-carrier protein]. (3R)-3-Hydroxydodecanoyl-[acyl-carrier protein] + NADP+ <=> 3-Oxododecanoyl-[acp] + NADPH + H+ (R04964, EC 1.1.1.100). Catalysed by 3-oxoacyl-[acyl-carrier protein] reductase: ABCW42_03990, ABCW42_10720, ABCW42_11670, ABCW42_11775.
trans-Dodec-2-enoyl-[acp] <=> Dodecanoyl-[acyl-carrier protein]. Dodecanoyl-[acyl-carrier protein] + NAD+ <=> trans-Dodec-2-enoyl-[acp] + NADH + H+ (R04724, EC 1.3.1.9). Catalysed by enoyl-[acyl-carrier protein] reductase II: ABCW42_10735.
Dodecanoyl-[acyl-carrier protein] + Malonyl-[acyl-carrier protein] => 3-Oxotetradecanoyl-[acp]. Dodecanoyl-[acyl-carrier protein] + Malonyl-[acyl-carrier protein] <=> 3-Oxotetradecanoyl-[acp] + CO2 + Acyl-carrier protein (R04726, EC 2.3.1.179). Catalysed by 3-oxoacyl-[acyl-carrier-protein] synthase II: fabF.
3-Oxotetradecanoyl-[acp] <=> (3R)-3-Hydroxytetradecanoyl-[acyl-carrier protein]. (3R)-3-Hydroxytetradecanoyl-[acyl-carrier protein] + NADP+ <=> 3-Oxotetradecanoyl-[acp] + NADPH + H+ (R04566, EC 1.1.1.100). Catalysed by 3-oxoacyl-[acyl-carrier protein] reductase: ABCW42_03990, ABCW42_10720, ABCW42_11670, ABCW42_11775.
trans-Tetradec-2-enoyl-[acp] <=> Tetradecanoyl-[acp]. Tetradecanoyl-[acp] + NAD+ <=> trans-Tetradec-2-enoyl-[acp] + NADH + H+ (R04966, EC 1.3.1.9). Catalysed by enoyl-[acyl-carrier protein] reductase II: ABCW42_10735.
Tetradecanoyl-[acp] + Malonyl-[acyl-carrier protein] => 3-Oxohexadecanoyl-[acp]. Tetradecanoyl-[acp] + Malonyl-[acyl-carrier protein] <=> 3-Oxohexadecanoyl-[acp] + CO2 + Acyl-carrier protein (R04968, EC 2.3.1.179). Catalysed by 3-oxoacyl-[acyl-carrier-protein] synthase II: fabF.
3-Oxohexadecanoyl-[acp] <=> (3R)-3-Hydroxypalmitoyl-[acyl-carrier protein]. (3R)-3-Hydroxypalmitoyl-[acyl-carrier protein] + NADP+ <=> 3-Oxohexadecanoyl-[acp] + NADPH + H+ (R04543, EC 1.1.1.100). Catalysed by 3-oxoacyl-[acyl-carrier protein] reductase: ABCW42_03990, ABCW42_10720, ABCW42_11670, ABCW42_11775.
trans-Hexadec-2-enoyl-[acp] <=> Hexadecanoyl-[acp]. Hexadecanoyl-[acp] + NAD+ <=> trans-Hexadec-2-enoyl-[acp] + NADH + H+ (R04969, EC 1.3.1.9). Catalysed by enoyl-[acyl-carrier protein] reductase II: ABCW42_10735.
Hexadecanoic acid => Palmitoyl-CoA. ATP + Hexadecanoic acid + CoA <=> AMP + Palmitoyl-CoA + Diphosphate (R01280, EC 6.2.1.3). Catalysed by long-chain-fatty-acid---CoA ligase: ABCW42_07905, ABCW42_10750.
Acyl-[acyl-carrier protein] + Malonyl-[acyl-carrier protein] => 3-Oxoacyl-[acyl-carrier protein]. Acyl-[acyl-carrier protein] + Malonyl-[acyl-carrier protein] <=> 3-Oxoacyl-[acyl-carrier protein] + CO2 + Acyl-carrier protein (R02768, EC 2.3.1.179). Catalysed by 3-oxoacyl-[acyl-carrier-protein] synthase II: fabF.
3-Oxoacyl-[acyl-carrier protein] <=> (3R)-3-Hydroxyacyl-[acyl-carrier protein]. (3R)-3-Hydroxyacyl-[acyl-carrier protein] + NADP+ <=> 3-Oxoacyl-[acyl-carrier protein] + NADPH + H+ (R02767, EC 1.1.1.100). Catalysed by 3-oxoacyl-[acyl-carrier protein] reductase: ABCW42_03990, ABCW42_10720, ABCW42_11670, ABCW42_11775.
trans-2,3-Dehydroacyl-[acyl-carrier protein] <=> Acyl-[acyl-carrier protein]. Acyl-[acyl-carrier protein] + NAD+ <=> trans-2,3-Dehydroacyl-[acyl-carrier protein] + NADH + H+ (R01403, EC 1.3.1.9). Catalysed by enoyl-[acyl-carrier protein] reductase II: ABCW42_10735.
Hexadecanoyl-[acp] + Malonyl-[acyl-carrier protein] => 3-Oxostearoyl-[acp]. Hexadecanoyl-[acp] + Malonyl-[acyl-carrier protein] <=> 3-Oxostearoyl-[acp] + Acyl-carrier protein + CO2 (R07762, EC 2.3.1.179). Catalysed by 3-oxoacyl-[acyl-carrier-protein] synthase II: fabF.
3-Oxostearoyl-[acp] <=> (3R)-3-Hydroxyoctadecanoyl-[acyl-carrier protein]. 3-Oxostearoyl-[acp] + NADPH + H+ <=> (3R)-3-Hydroxyoctadecanoyl-[acyl-carrier protein] + NADP+ (R07763, EC 1.1.1.100). Catalysed by 3-oxoacyl-[acyl-carrier protein] reductase: ABCW42_03990, ABCW42_10720, ABCW42_11670, ABCW42_11775.
(2E)-Octadecenoyl-[acp] <=> Octadecanoyl-[acyl-carrier protein]. (2E)-Octadecenoyl-[acp] + NADH + H+ <=> Octadecanoyl-[acyl-carrier protein] + NAD+ (R07765, EC 1.3.1.9). Catalysed by enoyl-[acyl-carrier protein] reductase II: ABCW42_10735.
Long-chain fatty acid => Long-chain acyl-CoA. ATP + Long-chain fatty acid + CoA <=> AMP + Diphosphate + Long-chain acyl-CoA (R00390, EC 6.2.1.3). Catalysed by long-chain-fatty-acid---CoA ligase: ABCW42_07905, ABCW42_10750.

## Other genes on the map
ABCW42_12960: acyl carrier protein [K02078]

## Modules complete in this genome
beta-Oxidation, acyl-CoA synthesis (M00086)
